Phenylalanine metabolism in Barnesiella intestinihominis YIT 11860
Subsystem of Barnesiella_intestinihominis_YIT_11860_SEED_model (LuisSoares/MMinte), a genome-scale metabolic model of Barnesiella intestinihominis YIT 11860. It holds 3 reactions and 4 genes.
The model file names no subsystems; reactions are grouped by the subsystem or pathway that their identifiers have in BiGG, VMH, KEGG or MetaCyc, so a group may be only a fragment of its pathway.

reaction | equation | compartment | EC | gene rule | PMID
rxn00493_c0: L-Phenylalanine:2-oxoglutarate aminotransferase | 2-Oxoglutarate + L-Phenylalanine <-> L-Glutamate + Phenylpyruvate | cytosol_0 | 2.6.1.1, 2.6.1.5, 2.6.1.57 | fig|742726.3.peg.1385 or (fig|742726.3.peg.2011 and unknown gene) | -
rxn01003_c0: phenylpyruvate carboxy lyase phenylacetaldehyde forming | H+ + Phenylpyruvate <-> CO2 + alpha-Tolualdehyde | cytosol_0 | 4.1.1.-, 4.1.1.43, 4.1.4.3 | RefSeq.742726.3.ADLE01000008.CDS.234677.236353.rev | -
rxn01840_c0: Phenylacetaldehyde:NAD+ oxidoreductase | H2O + NAD + alpha-Tolualdehyde <-> NADH + H+ + PACT | cytosol_0 | 1.2.1.39, 1.2.1.5 | RefSeq.742726.3.ADLE01000016.CDS.70839.72092.fwd | -

Genes: RefSeq.742726.3.ADLE01000008.CDS.234677.236353.rev, RefSeq.742726.3.ADLE01000016.CDS.70839.72092.fwd, fig|742726.3.peg.1385, fig|742726.3.peg.2011